One subsystem of protein (wtscott31/megasphaera-mjr8396c-gem), a genome-scale metabolic model of Bifidobacterium adolescentis: 3 reactions.

reaction | equation | compartment | EC | gene rule | PMID
Acetate:CoA ligase (AMP-forming) | ATP + CoA + Acetate -> PPi + H+ + AMP + Acetyl-CoA | cytosol | 6.2.1.1 | - | -
ATP:acetate adenylyltransferase | ATP + Acetate -> PPi + Acetyl adenylate | cytosol | 6.2.1.1 | - | -
acetyl adenylate:CoA acetyltransferase | CoA + Acetyl adenylate -> H+ + AMP + Acetyl-CoA | cytosol | 6.2.1.1 | - | -

Subsystem: acetate conversion to acetyl-CoA